KBase model GCF_001190745.1: Folate biosynthesis
Organism: Campylobacter gracilis
15 reactions and 8 genes.
The model file names no subsystems; reactions are grouped by the subsystem or pathway that their identifiers have in BiGG, VMH, KEGG or MetaCyc, so a group may be only a fragment of its pathway.

reaction | equation | compartment | EC | gene rule | PMID
5,6,7,8-tetrahydrobiopterin:NAD+ oxidoreductase | NADH + H+ + Dihydrobiopterin <=> NAD + Tetrahydrobiopterin | cytosol | 1.5.1.34, 1.6.99.7 | CGRAC_RS00470 | -
5,6,7,8-tetrahydrobiopterin:NADP+ oxidoreductase | NADPH + H+ + Dihydrobiopterin <=> NADP + Tetrahydrobiopterin | cytosol | 1.5.1.34 | CGRAC_RS00470 | -
chorismate:L-glutamine aminotransferase | L-Glutamine + Chorismate <=> L-Glutamate + ADC | cytosol | 2.6.1.85 | CGRAC_RS02485 | -
7,8-dihydropteroate:L-glutamate ligase (ADP-forming) | ATP + L-Glutamate + Dihydropteroate => ADP + Phosphate + H+ + Dihydrofolate | cytosol | 6.3.2.12, 6.3.2.17 | CGRAC_RS03640 | -
Tetrahydrofolate:L-glutamate gamma-ligase (ADP-forming) | ATP + L-Glutamate + Tetrahydrofolate => ADP + Phosphate + H+ + THF-L-glutamate | cytosol | 6.3.2.17 | CGRAC_RS03640 | -
4-amino-4-deoxychorismate pyruvate-lyase | ADC => Pyruvate + H+ + ABEE | cytosol | 4.1.3.38 | - | -
2-amino-4-hydroxy-6-hydroxymethyl-7,8-dihydropteridine-diphosphate:4-aminobenzoate 2-amino-4-hydroxydihydropteridine-6-methenyltransferase | ABEE + 2-Amino-4-hydroxy-6-hydroxymethyl-7-8-dihydropteridinediphosphate => PPi + H+ + Dihydropteroate | cytosol | 2.5.1.15 | CGRAC_RS07480 | -
2-amino-4-hydroxy-6-hydroxymethyl-7,8-dihydropteridine:4-aminobenzoate 2-amino-4-hydroxydihydropteridine-6-methenyltransferase | ABEE + 6-hydroxymethyl dihydropterin <=> H2O + Dihydropteroate | cytosol | 2.5.1.15 | CGRAC_RS07480 | -
GTP 8,9-hydrolase | H2O + GTP => Formamidopyrimidine nucleoside triphosphate | cytosol | 3.5.4.16 | CGRAC_RS00410 | -
formamidopyrimidine nucleoside triphosphate amidohydrolase | H2O + Formamidopyrimidine nucleoside triphosphate <=> Formate + H+ + 2,5-Diaminopyrimidine nucleoside triphosphate | cytosol | 3.5.4.16 | CGRAC_RS00410 | -
2,5-Diaminopyrimidine nucleoside triphosphate mutase | 2,5-Diaminopyrimidine nucleoside triphosphate <=> 2,5-Diamino-6-(5'-triphosphoryl-3',4'-trihydroxy-2'-oxopentyl)- amino-4-oxopyrimidine | cytosol | 3.5.4.16 | CGRAC_RS00410 | -
2-Amino-4-hydroxy-6-(erythro-1,2,3-trihydroxypropyl) dihydropteridine triphosphate hydrolase | 2,5-Diamino-6-(5'-triphosphoryl-3',4'-trihydroxy-2'-oxopentyl)- amino-4-oxopyrimidine => H2O + 7,8-Dihydroneopterin 3'-triphosphate | cytosol | 3.5.4.16 | CGRAC_RS00410 | -
2-Amino-4-hydroxy-6-(erythro-1,2,3-trihydroxypropyl) dihydropteridine triphosphate phosphohydrolase (alkaline optimum) | 3 H2O + 7,8-Dihydroneopterin 3'-triphosphate => 3 Phosphate + 3 H+ + Dihydroneopterin | cytosol | 3.1.3.1 | CGRAC_RS07585 | -
2-amino-4-hydroxy-6-(D-erythro-1,2,3-trihydroxypropyl)-7,8-dihydropteridine glycolaldehyde-lyase | Dihydroneopterin <=> Glycolaldehyde + 6-hydroxymethyl dihydropterin | cytosol | 4.1.2.25 | CGRAC_RS09445 | -
ATP:2-amino-4-hydroxy-6-hydroxymethyl-7,8-dihydropteridine 6'-pyrophosphotransferase | ATP + 6-hydroxymethyl dihydropterin <=> AMP + H+ + 2-Amino-4-hydroxy-6-hydroxymethyl-7-8-dihydropteridinediphosphate | cytosol | 2.7.6.3 | CGRAC_RS10055 | -